Streptomycin biosynthesis in Listeria monocytogenes serotype 1/2a str. 02-5993
Subsystem of 1196180.3 (emmamglass/PATHGENN), a genome-scale metabolic model of Listeria monocytogenes serotype 1/2a str. 02-5993. It holds 7 reactions and 20 genes.
The model file names no subsystems; reactions are grouped by the subsystem or pathway that their identifiers have in BiGG, VMH, KEGG or MetaCyc, so a group may be only a fragment of its pathway.
Identifiers like lmo:lmo1339 are KEGG genes, often of other species, which seem to stand in for this genome's matching genes.

1. Hexokinase, EC 2.7.1.1, 2.7.1.2
   ATP + D-Glucose ⇌ ADP + H+ + D-glucose-6-phosphate  (cytosol)
   Genes: lmo:lmo1339 or gym:GYMC10_4090 or bce:BC0441 or cbe:Cbei_4565 or miu:ABE85_02535 or rdp:RD2015_3675 or lmot:LMOSLCC2540_0038 or myl:C3E77_01360 or masw:AM586_23275 or bgl:bglu_1g08040 or lch:Lcho_3330 or fmo:C4N19_01680 or aqt:FN924_15425

2. Myo-Inositol-1(Or 4)-Monophosphatase, EC 3.1.3.25
   Inositol 3-phosphate + H2O → Phosphate + L-Inositol  (cytosol)
   Genes: eat:EAT1b_2794 or lmn:LM5578_1149

3. myo-Inositol:NAD+ 2-oxidoreductase, EC 1.1.1.18
   NAD + L-Inositol ⇌ 2-Inosose + NADH + H+  (cytosol)
   Genes: rbz:B9057_15570

4. Dttp:Alpha-D-Glucose-1-Phosphate Thymidylyltransferase, EC 2.7.7.24
   TTP + Glucose-1-phosphate ⇌ PPi + dTDPglucose  (cytosol)
   Genes: lmo:lmo1081

5. Dtdp-Glucose 4,6-Dehydratase, EC 4.2.1.46
   dTDPglucose → H2O + dTDP-4-oxo-6-deoxy-D-glucose  (cytosol)
   Genes: lmn:LM5578_1166

6. dTDP-4-dehydro-6-deoxy-D-glucose 3,5-epimerase, EC 5.1.3.13
   dTDP-4-oxo-6-deoxy-D-glucose ⇌ dTDP-4-oxo-L-rhamnose  (cytosol)
   Genes: lmo:lmo1082

7. Dtdp-4-Dehydrorhamnose Reductase, EC 1.1.1.133
   NADPH + H+ + dTDP-4-oxo-L-rhamnose ⇌ dTDP-rhamnose + NADP  (cytosol)
   Genes: lmn:LM5578_1167